One subsystem of Path2Models BMID000000141218, a genome-scale metabolic model of Burkholderia cenocepacia (strain AU 1054): 19 reactions and 36 genes.
The model assigns no subsystems; reactions are grouped by the KEGG pathway of their KEGG reaction, so a group may be only a fragment of its pathway. Arrows are two-way because the pipeline did not curate directions.

- D-fructofuranose 1,6-bisphosphate(4-) ⇌ D-glyceraldehyde 3-phosphate + glycerone phosphate in the intracellular. D-fructose-1,6-bisphosphate D-glyceraldehyde-3-phosphate-lyase (glycerone-phosphate-forming) (EC 4.1.2.13), encoded by Bcen_2015 or MetaCyc_GHKX_3284_MONOMER or MetaCyc_GHKX_2059_MONOMER.
- H(+) + NADH(2-) + 3-phosphonato-D-glyceroyl phosphate(4-) ⇌ D-glyceraldehyde 3-phosphate + NAD(+) + phosphate in the intracellular. D-glyceraldehyde-3-phosphate:NAD+ oxidoreductase (phosphorylating) (EC 1.2.1.12, 1.2.1.13, 1.2.1.59), encoded by Bcen_0156 or MetaCyc_GHKX_161_MONOMER.
- glycerone phosphate ⇌ D-glyceraldehyde 3-phosphate in the intracellular. D-glyceraldehyde-3-phosphate aldose-ketose-isomerase (EC 5.3.1.1), encoded by Bcen_1639 or MetaCyc_GHKX_1680_MONOMER.
- sedoheptulose 7-phosphate(2-) + D-glyceraldehyde 3-phosphate ⇌ D-xylulose 5-phosphate(2-) + D-ribose 5-phosphate in the intracellular. Sedoheptulose-7-phosphate:D-glyceraldehyde-3-phosphate glycolaldehyde transferase (EC 2.2.1.1), encoded by Bcen_0155 or Bcen_5284 or Bcen_6387 or Bcen_6422 or Bcen_6423 or MetaCyc_GHKX_5361_MONOMER or MetaCyc_GHKX_6485_MONOMER or MetaCyc_GHKX_160_MONOMER.
- D-ribulose 5-phosphate(2-) ⇌ D-ribose 5-phosphate in the intracellular. D-ribose-5-phosphate aldose-ketose-isomerase (EC 5.3.1.20, 5.3.1.6), encoded by Bcen_1069 or MetaCyc_GHKX_1099_MONOMER.
- D-xylulose 5-phosphate(2-) ⇌ D-ribulose 5-phosphate(2-) in the intracellular. D-Ribulose-5-phosphate 3-epimerase (EC 5.1.3.1), encoded by Bcen_2569 or MetaCyc_GHKX_2623_MONOMER.
- D-xylulose 5-phosphate(2-) + D-erythrose 4-phosphate(2-) ⇌ D-glyceraldehyde 3-phosphate + beta-D-fructofuranose 6-phosphate(2-) in the intracellular. D-Fructose 6-phosphate:D-glyceraldehyde-3-phosphate glycolaldehyde transferase (EC 2.2.1.1), encoded by Bcen_0155 or Bcen_5284 or Bcen_6387 or Bcen_6422 or Bcen_6423 or MetaCyc_GHKX_5361_MONOMER or MetaCyc_GHKX_6485_MONOMER or MetaCyc_GHKX_160_MONOMER.
- H(+) + 3-phosphonato-D-glyceroyl phosphate(4-) + NADPH ⇌ NADP(+) + D-glyceraldehyde 3-phosphate + phosphate in the intracellular. D-glyceraldehyde-3-phosphate:NADP+ oxidoreductase (phosphorylating) (EC 1.2.1.13, 1.2.1.59), encoded by Bcen_0156.
- CO(2) + pyruvate + NADPH ⇌ NADP(+) + (S)-malate in the intracellular. (S)-Malate:NADP+ oxidoreductase(oxaloacetate-decarboxylating) (EC 1.1.1.38, 1.1.1.39, 1.1.1.40, 4.1.1.3), encoded by Bcen_0148 or Bcen_2788 or MetaCyc_GHKX_4304_MONOMER or MetaCyc_GHKX_2853_MONOMER.
- H(+) + NADH(2-) + oxaloacetate ⇌ NAD(+) + (S)-malate in the intracellular. (S)-malate:NAD+ oxidoreductase (EC 1.1.1.299, 1.1.1.37, 1.1.1.38), encoded by Bcen_4435 or MetaCyc_GHKX_4509_MONOMER.
- NAD(+) + (S)-malate ⇌ NADH(2-) + CO(2) + pyruvate in the intracellular. (S)-malate:NAD+ oxidoreductase (decarboxylating) (EC 1.1.1.38, 1.1.1.39, 1.1.1.40, 4.1.1.3), encoded by Bcen_0148 or Bcen_2788 or MetaCyc_GHKX_4304_MONOMER or MetaCyc_GHKX_153_MONOMER.
- H(+) + oxaloacetate + phosphate ⇌ CO(2) + H2O + phosphoenolpyruvate in the intracellular. phosphate:oxaloacetate carboxy-lyase (adding phosphate;phosphoenolpyruvate-forming) (EC 4.1.1.31), encoded by Bcen_1814 or Bcen_3922.
- CO(2) + ADP + phosphoenolpyruvate ⇌ ATP + oxaloacetate in the intracellular. ATP:oxaloacetate carboxy-lyase (transphosphorylating;phosphoenolpyruvate-forming) (EC 4.1.1.49), encoded by Bcen_1814 or Bcen_3922.
- H(+) + oxaloacetate + NADPH ⇌ NADP(+) + (S)-malate in the intracellular. (S)-malate:NADP+ oxidoreductase (EC 1.1.1.299, 1.1.1.82), encoded by Bcen_4435 or MetaCyc_GHKX_4304_MONOMER.
- oxaloacetate + L-glutamate ⇌ 2-oxoglutarate + L-aspartate(1-) in the intracellular. L-Aspartate:2-oxoglutarate aminotransferase (EC 2.6.1.1), encoded by Bcen_6224 or MetaCyc_GHKX_1041_MONOMER.
- pyruvate + L-glutamate ⇌ 2-oxoglutarate + L-alanine zwitterion in the intracellular. L-Alanine:2-oxoglutarate aminotransferase (EC 2.6.1.2), encoded by Bcen_6224 or Bcen_4146 or MetaCyc_GHKX_6321_MONOMER.
- H2O + D-fructofuranose 1,6-bisphosphate(4-) ⇌ beta-D-fructofuranose 6-phosphate(2-) + phosphate in the intracellular. D-Fructose-1,6-bisphosphate 1-phosphohydrolase (EC 3.1.3.11), encoded by Bcen_0535 or MetaCyc_GHKX_549_MONOMER.
- D-erythrose 4-phosphate(2-) + glycerone phosphate ⇌ sedoheptulose 1,7-bisphosphate(4-) in the intracellular. Sedoheptulose 1,7-bisphosphate D-glyceraldehyde-3-phosphate-lyase (EC 4.1.2.-, 4.1.2.13), encoded by Bcen_2015.
- 3-phosphonato-D-glyceroyl phosphate(4-) + ADP ⇌ 3-phospho-D-glycerate + ATP in the intracellular. ATP:3-phospho-D-glycerate 1-phosphotransferase (EC 2.7.2.3), encoded by Bcen_2017 or MetaCyc_GHKX_2061_MONOMER.

Subsystem: Carbon fixation in photosynthetic organisms